# Biosynthesis of cofactors - Sphingobium indicum UT26S (part 2 of 2)
KEGG pathway sjp01240
Organism: Sphingobium indicum UT26S (Prokaryotes > Bacteria > Alphaproteobacteria > Sphingobium)
Derived from the reference map by orthology, which does not show that the pathway is active here.

[Riboflavin biosynthesis, plants and bacteria, GTP => riboflavin/FMN/FAD (module M00125, partly present)]
1) GTP => 2,5-Diamino-6-(5-phospho-D-ribosylamino)pyrimidin-4(3H)-one. GTP + 4 H2O <=> Formate + 2,5-Diamino-6-(5-phospho-D-ribosylamino)pyrimidin-4(3H)-one + 2 Orthophosphate (R00425, EC 3.5.4.25). Catalysed by GTP cyclohydrolase II: ribA (SJA_C1-35060); 3,4-dihydroxy 2-butanone 4-phosphate synthase / GTP cyclohydrolase II: ribA (SJA_C1-02930), ribA (SJA_C2-03830).
2) 2,5-Diamino-6-(5-phospho-D-ribosylamino)pyrimidin-4(3H)-one => 5-Amino-6-(5'-phosphoribosylamino)uracil. 2,5-Diamino-6-(5-phospho-D-ribosylamino)pyrimidin-4(3H)-one + H2O <=> 5-Amino-6-(5'-phosphoribosylamino)uracil + Ammonia (R03459, EC 3.5.4.26). Catalysed by diaminohydroxyphosphoribosylaminopyrimidine deaminase / 5-amino-6-(5-phosphoribosylamino)uracil reductase: ribD (SJA_C1-02910).
3) 5-Amino-6-(5'-phosphoribosylamino)uracil => 5-Amino-6-(5'-phospho-D-ribitylamino)uracil. 5-Amino-6-(5'-phospho-D-ribitylamino)uracil + NADP+ <=> 5-Amino-6-(5'-phosphoribosylamino)uracil + NADPH + H+ (R03458, EC 1.1.1.193). Catalysed by diaminohydroxyphosphoribosylaminopyrimidine deaminase / 5-amino-6-(5-phosphoribosylamino)uracil reductase: ribD.
4) 5-Amino-6-(5'-phospho-D-ribitylamino)uracil => 5-Amino-6-(1-D-ribitylamino)uracil. Reaction R07280. No gene is listed for this step.
5) New starting compound: D-Ribulose 5-phosphate => L-3,4-Dihydroxybutan-2-one 4-phosphate. D-Ribulose 5-phosphate <=> L-3,4-Dihydroxybutan-2-one 4-phosphate + Formate (R07281, EC 4.1.99.12). Catalysed by 3,4-dihydroxy 2-butanone 4-phosphate synthase / GTP cyclohydrolase II: ribA.
6) 5-Amino-6-(1-D-ribitylamino)uracil + L-3,4-Dihydroxybutan-2-one 4-phosphate => 6,7-Dimethyl-8-(D-ribityl)lumazine. 5-Amino-6-(1-D-ribitylamino)uracil + L-3,4-Dihydroxybutan-2-one 4-phosphate <=> 6,7-Dimethyl-8-(D-ribityl)lumazine + 2 H2O + Orthophosphate (R04457, EC 2.5.1.78). Catalysed by 6,7-dimethyl-8-ribityllumazine synthase: ribH (SJA_C1-02940).
7) 6,7-Dimethyl-8-(D-ribityl)lumazine => Riboflavin. 2 6,7-Dimethyl-8-(D-ribityl)lumazine <=> Riboflavin + 5-Amino-6-(1-D-ribitylamino)uracil (R00066, EC 2.5.1.9). Catalysed by riboflavin synthase: ribE (SJA_C1-02920).
8) Riboflavin => FMN. ATP + Riboflavin <=> ADP + FMN (R00549, EC 2.7.1.26). Catalysed by riboflavin kinase / FMN adenylyltransferase: ribF (SJA_C1-22920).
9) FMN => FAD. ATP + FMN <=> Diphosphate + FAD (R00161, EC 2.7.7.2). Catalysed by riboflavin kinase / FMN adenylyltransferase: ribF.

[Tetrahydrofolate biosynthesis, mediated by ribA and trpF, GTP => THF (module M00840, partly present)]
1) GTP => 2,5-Diamino-6-(5-phospho-D-ribosylamino)pyrimidin-4(3H)-one. Reaction R00425 (ribA), as in step 1 of module M00125.
2) 2,5-Diamino-6-(5-phospho-D-ribosylamino)pyrimidin-4(3H)-one => Dihydroneopterin phosphate. Reaction R11072. No gene is listed for this step.
3) Dihydroneopterin phosphate => 7,8-Dihydroneopterin. Reaction R04621. No gene is listed for this step.
4) 7,8-Dihydroneopterin => 6-(Hydroxymethyl)-7,8-dihydropterin. 7,8-Dihydroneopterin <=> Glycolaldehyde + 6-(Hydroxymethyl)-7,8-dihydropterin (R03504, EC 4.1.2.25). Catalysed by 7,8-dihydroneopterin aldolase/epimerase/oxygenase: SJA_C2-01180.
5) 6-(Hydroxymethyl)-7,8-dihydropterin => 6-Hydroxymethyl-7,8-dihydropterin diphosphate. ATP + 6-(Hydroxymethyl)-7,8-dihydropterin <=> AMP + 6-Hydroxymethyl-7,8-dihydropterin diphosphate (R03503, EC 2.7.6.3). Catalysed by 2-amino-4-hydroxy-6-hydroxymethyldihydropteridine diphosphokinase: folK (SJA_C1-21910).
6) From the product of step 4: 6-(Hydroxymethyl)-7,8-dihydropterin => Dihydropteroate. 6-(Hydroxymethyl)-7,8-dihydropterin + 4-Aminobenzoate <=> Dihydropteroate + H2O (R03066, EC 2.5.1.15). Catalysed by dihydropteroate synthase: folP (SJA_C1-27270).
7) From the product of step 5: 6-Hydroxymethyl-7,8-dihydropterin diphosphate => Dihydropteroate. 6-Hydroxymethyl-7,8-dihydropterin diphosphate + 4-Aminobenzoate <=> Diphosphate + Dihydropteroate (R03067, EC 2.5.1.15). Catalysed by dihydropteroate synthase: folP.
8) Dihydropteroate => Dihydrofolate. ATP + Dihydropteroate + L-Glutamate <=> ADP + Orthophosphate + Dihydrofolate (R02237, EC 6.3.2.12, 6.3.2.17). Catalysed by dihydrofolate synthase / folylpolyglutamate synthase: folC (SJA_C1-21390).
9) Dihydrofolate <=> Tetrahydrofolate. Tetrahydrofolate + NAD+ <=> Dihydrofolate + NADH + H+ (R00936, EC 1.5.1.3). Catalysed by dihydrofolate reductase: folA (SJA_C1-22930). Alternatively: Tetrahydrofolate + NADP+ <=> Dihydrofolate + NADPH + H+ (R00939, EC 1.5.1.3). Catalysed by dihydrofolate reductase: folA.

[De novo pyrimidine biosynthesis, glutamine (+ PRPP) => UMP (module M00051, partly present)]
1) L-Glutamine => Carbamoyl phosphate. 2 ATP + L-Glutamine + HCO3- + H2O <=> 2 ADP + Orthophosphate + L-Glutamate + Carbamoyl phosphate (R00575, EC 6.3.5.5). Catalysed by carbamoyl-phosphate synthase large subunit: carB (SJA_C1-14390), SJA_C1-34700; carbamoyl-phosphate synthase small subunit: carA (SJA_C1-14370).
2) Carbamoyl phosphate => N-Carbamoyl-L-aspartate. Carbamoyl phosphate + L-Aspartate <=> Orthophosphate + N-Carbamoyl-L-aspartate (R01397, EC 2.1.3.2). Catalysed by aspartate carbamoyltransferase catalytic subunit: pyrB (SJA_C1-27100).
3) N-Carbamoyl-L-aspartate => (S)-Dihydroorotate. (S)-Dihydroorotate + H2O <=> N-Carbamoyl-L-aspartate (R01993, EC 3.5.2.3). Catalysed by dihydroorotase: pyrC (SJA_C1-15340), pyrC (SJA_C1-27110).
4) (S)-Dihydroorotate => Orotate. (S)-Dihydroorotate + Quinone <=> Orotate + Hydroquinone (R01868, EC 1.3.5.2). Catalysed by dihydroorotate dehydrogenase: pyrD (SJA_C1-34030).
5) Orotate + 5-Phospho-alpha-D-ribose 1-diphosphate => Orotidine 5'-phosphate. Orotidine 5'-phosphate + Diphosphate <=> Orotate + 5-Phospho-alpha-D-ribose 1-diphosphate (R01870, EC 2.4.2.10). Catalysed by orotate phosphoribosyltransferase: pyrE (SJA_C1-06680).
6) Orotidine 5'-phosphate => UMP. Orotidine 5'-phosphate <=> UMP + CO2 (R00965, EC 4.1.1.23). Catalysed by orotidine-5'-phosphate decarboxylase: pyrF (SJA_C1-12820).

[Ubiquinone biosynthesis, prokaryotes, chorismate (+ polyprenyl-PP) => ubiquinol (module M00117, partly present)]
1) Chorismate <=> 4-Hydroxybenzoate. Reaction R01302. No gene is listed for this step.
2) 4-Hydroxybenzoate + all-trans-Polyprenyl diphosphate => 4-Hydroxy-3-polyprenylbenzoate. all-trans-Polyprenyl diphosphate + 4-Hydroxybenzoate <=> 4-Hydroxy-3-polyprenylbenzoate + Diphosphate (R05000, EC 2.5.1.39). Catalysed by 4-hydroxybenzoate polyprenyltransferase: ubiA (SJA_C1-00930).
3) 4-Hydroxy-3-polyprenylbenzoate => 2-Polyprenylphenol. Reaction R04985. No gene is listed for this step.
4) 2-Polyprenylphenol => 2-Polyprenyl-6-hydroxyphenol. Reaction R08768. No gene is listed for this step.
5) 2-Polyprenyl-6-hydroxyphenol => 2-Polyprenyl-6-methoxyphenol. 2-Polyprenyl-6-hydroxyphenol + S-Adenosyl-L-methionine <=> 2-Polyprenyl-6-methoxyphenol + S-Adenosyl-L-homocysteine (R08769, EC 2.1.1.222). Catalysed by 2-polyprenyl-6-hydroxyphenyl methylase / 3-demethylubiquinone-9 3-methyltransferase: coq3 (SJA_C1-24840).
6) 2-Polyprenyl-6-methoxyphenol => 2-Methoxy-6-all-trans-polyprenyl-1,4-benzoquinol. 2-Polyprenyl-6-methoxyphenol + Oxygen <=> 2-Methoxy-6-all-trans-polyprenyl-1,4-benzoquinol + H2O (R12658, EC 1.14.13.-). Catalysed by 2-octaprenyl-6-methoxyphenol hydroxylase: ubiH (SJA_C1-33860).
7) 2-Methoxy-6-all-trans-polyprenyl-1,4-benzoquinol => 5-Methoxy-2-methyl-3-(all-trans-polyprenyl)benzene-1,4-diol. S-Adenosyl-L-methionine + 2-Methoxy-6-all-trans-polyprenyl-1,4-benzoquinol <=> S-Adenosyl-L-homocysteine + 5-Methoxy-2-methyl-3-(all-trans-polyprenyl)benzene-1,4-diol (R09737, EC 2.1.1.201). Catalysed by demethylmenaquinone methyltransferase / 2-methoxy-6-polyprenyl-1,4-benzoquinol methylase: coq5 (SJA_C1-08200).
8) 5-Methoxy-2-methyl-3-(all-trans-polyprenyl)benzene-1,4-diol => 3-Demethylubiquinol. 5-Methoxy-2-methyl-3-(all-trans-polyprenyl)benzene-1,4-diol + Reduced acceptor + Oxygen <=> 3-Demethylubiquinol + Acceptor + H2O (R12067, EC 1.14.99.60). Catalysed by 3-demethoxyubiquinol 3-hydroxylase: coq7 (SJA_C1-28760).
9) 3-Demethylubiquinol => Ubiquinol. S-Adenosyl-L-methionine + 3-Demethylubiquinol <=> S-Adenosyl-L-homocysteine + Ubiquinol (R12657, EC 2.1.1.64). Catalysed by 2-polyprenyl-6-hydroxyphenyl methylase / 3-demethylubiquinone-9 3-methyltransferase: coq3.

[Thiamine biosynthesis, prokaryotes, AIR (+ DXP/tyrosine) => TMP/TPP (module M00127, partly present)]
1) Sulfur-carrier protein => Adenylyl-[sulfur-carrier protein]. Reaction R07459. No gene is listed for this step.
2) Adenylyl-[sulfur-carrier protein] => Thiocarboxy-[sulfur-carrier protein]. Reaction R07461. No gene is listed for this step.
3) New starting compound: L-Tyrosine => Iminoglycine. Reaction R10246. No gene is listed for this step.
4) 1-Deoxy-D-xylulose 5-phosphate + Iminoglycine + Thiocarboxy-[sulfur-carrier protein] => 2-[(2R,5Z)-2-Carboxy-4-methylthiazol-5(2H)-ylidene]ethyl phosphate. 1-Deoxy-D-xylulose 5-phosphate + Iminoglycine + Thiocarboxy-[sulfur-carrier protein] <=> 2-[(2R,5Z)-2-Carboxy-4-methylthiazol-5(2H)-ylidene]ethyl phosphate + Sulfur-carrier protein + 2 H2O (R10247, EC 2.8.1.10). Catalysed by thiazole synthase: thiG (SJA_C1-33180).
5) 2-[(2R,5Z)-2-Carboxy-4-methylthiazol-5(2H)-ylidene]ethyl phosphate => 2-(2-Carboxy-4-methylthiazol-5-yl)ethyl phosphate. Reaction R09977. No gene is listed for this step.
6) New starting compound: Aminoimidazole ribotide => 4-Amino-2-methyl-5-(phosphooxymethyl)pyrimidine. Aminoimidazole ribotide + S-Adenosyl-L-methionine <=> 4-Amino-2-methyl-5-(phosphooxymethyl)pyrimidine + 5'-Deoxyadenosine + L-Methionine + Formate + CO (R03472, EC 4.1.99.17). Catalysed by phosphomethylpyrimidine synthase: thiC (SJA_C1-33680).
7) 4-Amino-2-methyl-5-(phosphooxymethyl)pyrimidine => 4-Amino-5-hydroxymethyl-2-methylpyrimidine diphosphate. ATP + 4-Amino-2-methyl-5-(phosphooxymethyl)pyrimidine <=> ADP + 4-Amino-5-hydroxymethyl-2-methylpyrimidine diphosphate (R04509, EC 2.7.4.7). Catalysed by hydroxymethylpyrimidine/phosphomethylpyrimidine kinase: SJA_C1-27440.
8) 4-Amino-5-hydroxymethyl-2-methylpyrimidine diphosphate + 2-(2-Carboxy-4-methylthiazol-5-yl)ethyl phosphate => Thiamin monophosphate. 4-Amino-5-hydroxymethyl-2-methylpyrimidine diphosphate + 2-(2-Carboxy-4-methylthiazol-5-yl)ethyl phosphate <=> Thiamin monophosphate + Diphosphate + CO2 (R10712, EC 2.5.1.3). Catalysed by thiamine-phosphate pyrophosphorylase: SJA_C1-00120, thiE (SJA_C1-13150).
9) Thiamin monophosphate => Thiamin diphosphate. ATP + Thiamin monophosphate <=> ADP + Thiamin diphosphate (R00617, EC 2.7.4.16). Catalysed by thiamine-monophosphate kinase: thiL (SJA_C1-02770).

[Pyridoxal phosphate biosynthesis, erythrose-4P => pyridoxal-P (module M00124, partly present)]
1) D-Erythrose 4-phosphate <=> 4-Phospho-D-erythronate. Reaction R01825. No gene is listed for this step.
2) 4-Phospho-D-erythronate <=> 2-Oxo-3-hydroxy-4-phosphobutanoate. Reaction R04210. No gene is listed for this step.
3) 2-Oxo-3-hydroxy-4-phosphobutanoate <=> O-Phospho-4-hydroxy-L-threonine. O-Phospho-4-hydroxy-L-threonine + 2-Oxoglutarate <=> 2-Oxo-3-hydroxy-4-phosphobutanoate + L-Glutamate (R05085, EC 2.6.1.52). Catalysed by phosphoserine aminotransferase: serC (SJA_C1-01850).
4) O-Phospho-4-hydroxy-L-threonine => 2-Amino-3-oxo-4-phosphonooxybutyrate. O-Phospho-4-hydroxy-L-threonine + NAD+ <=> 2-Amino-3-oxo-4-phosphonooxybutyrate + NADH + H+ (R05681, EC 1.1.1.262). Catalysed by 4-hydroxythreonine-4-phosphate dehydrogenase: pdxA (SJA_C1-25550).
5) 2-Amino-3-oxo-4-phosphonooxybutyrate => 3-Amino-2-oxopropyl phosphate. 2-Amino-3-oxo-4-phosphonooxybutyrate <=> 3-Amino-2-oxopropyl phosphate + CO2 (R07406, EC 1.1.1.262). Catalysed by 4-hydroxythreonine-4-phosphate dehydrogenase: pdxA.
6) 3-Amino-2-oxopropyl phosphate => Pyridoxine phosphate. 3-Amino-2-oxopropyl phosphate + 1-Deoxy-D-xylulose 5-phosphate <=> Pyridoxine phosphate + Orthophosphate + 2 H2O (R05838, EC 2.6.99.2). Catalysed by pyridoxine 5-phosphate synthase: pdxJ (SJA_C1-06670).
7) Pyridoxine phosphate => Pyridoxal phosphate. Pyridoxine phosphate + Oxygen <=> Hydrogen peroxide + Pyridoxal phosphate (R00278, EC 1.4.3.5). Catalysed by pyridoxamine 5'-phosphate oxidase: pdxH (SJA_C1-01770).

[Pantothenate biosynthesis, valine/L-aspartate => pantothenate (module M00119, partly present)]
1) L-Valine <=> 3-Methyl-2-oxobutanoic acid. L-Valine + 2-Oxoglutarate <=> 3-Methyl-2-oxobutanoic acid + L-Glutamate (R01214, EC 2.6.1.42). Catalysed by branched-chain amino acid aminotransferase: ilvE (SJA_C1-33870).
2) 3-Methyl-2-oxobutanoic acid => 2-Dehydropantoate. 5,10-Methylenetetrahydrofolate + 3-Methyl-2-oxobutanoic acid + H2O <=> Tetrahydrofolate + 2-Dehydropantoate (R01226, EC 2.1.2.11). Catalysed by 3-methyl-2-oxobutanoate hydroxymethyltransferase: panB (SJA_C1-24960).
3) 2-Dehydropantoate => (R)-Pantoate. (R)-Pantoate + NADP+ <=> 2-Dehydropantoate + NADPH + H+ (R02472, EC 1.1.1.169). Catalysed by 2-dehydropantoate 2-reductase: apbA (SJA_C2-03560).
4) New starting compound: L-Aspartate => beta-Alanine. Reaction R00489. No gene is listed for this step.
5) (R)-Pantoate + beta-Alanine => Pantothenate. ATP + (R)-Pantoate + beta-Alanine <=> AMP + Diphosphate + Pantothenate (R02473, EC 6.3.2.1). Catalysed by pantoate--beta-alanine ligase: panC (SJA_C1-35270).

[C1-unit interconversion, prokaryotes (module M00140, partly present)]
1) Tetrahydrofolate => 5,10-Methylenetetrahydrofolate. 5,10-Methylenetetrahydrofolate + Glycine + H2O <=> Tetrahydrofolate + L-Serine (R00945, EC 2.1.2.1). Catalysed by glycine hydroxymethyltransferase: glyA (SJA_C1-21790).
2) 5,10-Methylenetetrahydrofolate <=> 5,10-Methenyltetrahydrofolate. 5,10-Methylenetetrahydrofolate + NADP+ <=> 5,10-Methenyltetrahydrofolate + NADPH (R01220, EC 1.5.1.5). Catalysed by methylenetetrahydrofolate dehydrogenase (NADP+) / methenyltetrahydrofolate cyclohydrolase: folD (SJA_C1-06810).
3) 5,10-Methenyltetrahydrofolate <=> 10-Formyltetrahydrofolate. 5,10-Methenyltetrahydrofolate + H2O <=> 10-Formyltetrahydrofolate + H+ (R01655, EC 3.5.4.9). Catalysed by methylenetetrahydrofolate dehydrogenase (NADP+) / methenyltetrahydrofolate cyclohydrolase: folD.
4) 10-Formyltetrahydrofolate => Tetrahydrofolate. Reaction R00943. No gene is listed for this step.

[Further reactions]
* Demethylmenaquinol => Menaquinol. Demethylmenaquinol + S-Adenosyl-L-methionine <=> Menaquinol + S-Adenosyl-L-homocysteine (R09736, EC 2.1.1.163). Catalysed by demethylmenaquinone methyltransferase / 2-methoxy-6-polyprenyl-1,4-benzoquinol methylase: coq5.
* Coproporphyrin III => Fe-coproporphyrin III. Fe-coproporphyrin III + 2 H+ <=> Coproporphyrin III + Fe2+ (R11329, EC 4.99.1.9). Catalysed by protoporphyrin/coproporphyrin ferrochelatase: hemH.
* D-Fructose 6-phosphate => D-Mannose 6-phosphate. D-Mannose 6-phosphate <=> D-Fructose 6-phosphate (R00772, EC 5.3.1.8). Catalysed by mannose-6-phosphate isomerase: manA (SJA_C1-30110), manA (SJA_C1-30480).
* Glycine => 5-Aminolevulinate. Succinyl-CoA + Glycine <=> 5-Aminolevulinate + CoA + CO2 (R00830, EC 2.3.1.37). Catalysed by 5-aminolevulinate synthase: alaS (SJA_C1-17200).
* Sirohydrochlorin => Siroheme. Siroheme + 2 H+ <=> Fe2+ + Sirohydrochlorin (R02864, EC 4.99.1.4). Catalysed by uroporphyrin-III C-methyltransferase / precorrin-2 dehydrogenase / sirohydrochlorin ferrochelatase: SJA_C1-28660.
* D-Glucose 1-phosphate => UDP-glucose. UTP + D-Glucose 1-phosphate <=> Diphosphate + UDP-glucose (R00289, EC 2.7.7.9). Catalysed by UTP--glucose-1-phosphate uridylyltransferase: galU (SJA_C1-02460).
* UDP-glucose => UDP-glucuronate. UDP-glucose + H2O + 2 NAD+ <=> UDP-glucuronate + 2 NADH + 2 H+ (R00286, EC 1.1.1.22). Catalysed by UDPglucose 6-dehydrogenase: ugd (SJA_C1-19330), ugd (SJA_C1-22200).
* L-Gulonate => L-Gulono-1,4-lactone. L-Gulono-1,4-lactone + H2O <=> L-Gulonate (R02933, EC 3.1.1.17). Catalysed by gluconolactonase: SJA_C2-01000.
* 3-Aminopropanal => beta-Alanine. 3-Aminopropanal + NAD+ + H2O <=> beta-Alanine + NADH + H+ (R00904, EC 1.2.1.3). Catalysed by aldehyde dehydrogenase (NAD+): SJA_C1-18760.
* 8-Amino-7-(carboxyamino)nonanoate => Dethiobiotin. 8-Amino-7-(carboxyamino)nonanoate + ATP <=> Dethiobiotin + ADP + Orthophosphate (R12934, EC 6.3.3.3). Catalysed by dethiobiotin synthetase: bioD.
* Chorismate => 4-Amino-4-deoxychorismate. Chorismate + L-Glutamine <=> 4-Amino-4-deoxychorismate + L-Glutamate (R01716, EC 2.6.1.85). Catalysed by para-aminobenzoate synthetase component I: pabB (SJA_C1-08130).
* 4-Amino-4-deoxychorismate => 4-Aminobenzoate. 4-Amino-4-deoxychorismate <=> 4-Aminobenzoate + Pyruvate (R05553, EC 4.1.3.38). Catalysed by 4-amino-4-deoxychorismate lyase: SJA_C1-08140.
* Phylloquinone => Phylloquinol. Phylloquinone + NADH + H+ <=> Phylloquinol + NAD+ (R03816, EC 1.6.5.2). Catalysed by NAD(P)H dehydrogenase (quinone): SJA_C1-25910; NAD(P)H dehydrogenase (quinone): wrbA (SJA_C1-15650).
* Heme => Heme O. Heme + H2O + trans,trans-Farnesyl diphosphate <=> Heme O + Diphosphate (R07411, EC 2.5.1.141). Catalysed by heme o synthase: cyoE (SJA_C1-06710).
* Heme O => Heme A. Heme O + H2O + 2 Acceptor <=> Heme A + 2 Reduced acceptor (R07412, EC 1.17.99.9). Catalysed by heme a synthase: cox15 (SJA_C1-06020).
* GTP => 7,8-Dihydroneopterin 3'-triphosphate. GTP + H2O <=> 7,8-Dihydroneopterin 3'-triphosphate + Formate (R00424, EC 3.5.4.16). Catalysed by GTP cyclohydrolase IA: folE (SJA_C1-20750).
* 4-Methyl-5-(2-phosphooxyethyl)thiazole + 4-Amino-5-hydroxymethyl-2-methylpyrimidine diphosphate => Thiamin monophosphate. 4-Amino-5-hydroxymethyl-2-methylpyrimidine diphosphate + 4-Methyl-5-(2-phosphooxyethyl)thiazole <=> Diphosphate + Thiamin monophosphate (R03223, EC 2.5.1.3). Catalysed by thiamine-phosphate pyrophosphorylase: SJA_C1-00120, thiE.
* Menaquinone => Menaquinol. Menaquinone + H+ + NADH <=> Menaquinol + NAD+ (R02964, EC 1.6.5.2). Catalysed by NAD(P)H dehydrogenase (quinone): SJA_C1-25910; NAD(P)H dehydrogenase (quinone): wrbA.
* NAD+ => NADP+. ATP + NAD+ <=> ADP + NADP+ (R00104, EC 2.7.1.23). Catalysed by NAD+ kinase: SJA_C1-14140.
* Dihydrofolate <=> Folate. Dihydrofolate + NAD+ <=> Folate + NADH + H+ (R02235, EC 1.5.1.3). Catalysed by dihydrofolate reductase: folA.
* Folate => Tetrahydrofolate. Tetrahydrofolate + 2 NAD+ <=> Folate + 2 NADH + 2 H+ (R00937, EC 1.5.1.3). Catalysed by dihydrofolate reductase: folA.
* Tetrahydrofolate <=> THF-L-glutamate. ATP + Tetrahydrofolate + L-Glutamate <=> ADP + Orthophosphate + THF-L-glutamate (R00942, EC 6.3.2.17). Catalysed by dihydrofolate synthase / folylpolyglutamate synthase: folC.
* Folate => Tetrahydrofolate. Tetrahydrofolate + 2 NADP+ <=> Folate + 2 NADPH + 2 H+ (R00940, EC 1.5.1.3). Catalysed by dihydrofolate reductase: folA.
* Dihydrofolate <=> Folate. Dihydrofolate + NADP+ <=> Folate + NADPH + H+ (R02236, EC 1.5.1.3). Catalysed by dihydrofolate reductase: folA.
* UDP-glucuronate <=> UDP-D-galacturonate (R01385, EC 5.1.3.6). Catalysed by UDP-glucuronate 4-epimerase: SJA_C1-31330.
* 4-Amino-5-hydroxymethyl-2-methylpyrimidine => 4-Amino-2-methyl-5-(phosphooxymethyl)pyrimidine. ATP + 4-Amino-5-hydroxymethyl-2-methylpyrimidine <=> ADP + 4-Amino-2-methyl-5-(phosphooxymethyl)pyrimidine (R03471, EC 2.7.1.49). Catalysed by hydroxymethylpyrimidine/phosphomethylpyrimidine kinase: SJA_C1-27440.
* Enzyme N6-(dihydrolipoyl)lysine <=> Enzyme N6-(lipoyl)lysine. Enzyme N6-(dihydrolipoyl)lysine + NAD+ <=> Enzyme N6-(lipoyl)lysine + NADH + H+ (R07618, EC 1.8.1.4). Catalysed by dihydrolipoyl dehydrogenase: pdhD (SJA_C1-20620), pdhD (SJA_C1-24290).
* L-Methionine => S-Adenosyl-L-methionine. Orthophosphate + Diphosphate + S-Adenosyl-L-methionine <=> ATP + L-Methionine + H2O (R00177, EC 2.5.1.6). Catalysed by S-adenosylmethionine synthetase: metK (SJA_C1-12140).
* Cob(I)alamin => Cobamide coenzyme. ATP + Cob(I)alamin <=> Triphosphate + Cobamide coenzyme (R01492, EC 2.5.1.17). Catalysed by cob(I)alamin adenosyltransferase: SJA_C1-07930; cob(I)alamin adenosyltransferase: cobO.
* 3-(4-Hydroxyphenyl)pyruvate => Homogentisate. 3-(4-Hydroxyphenyl)pyruvate + Oxygen <=> Homogentisate + CO2 (R02521, EC 1.13.11.27). Catalysed by 4-hydroxyphenylpyruvate dioxygenase: SJA_C2-00370.
* L-Cysteine => [Enzyme]-S-sulfanylcysteine. [Enzyme]-cysteine + L-Cysteine <=> [Enzyme]-S-sulfanylcysteine + L-Alanine (R07460, EC 2.8.1.7). Catalysed by cysteine desulfurase: iscS (SJA_C1-21740), nifS (SJA_C1-21750).
* Reduced FMN => Dimethylbenzimidazole. Reduced FMN + Oxygen <=> Dimethylbenzimidazole + D-Erythrose 4-phosphate + H2O (R09083, EC 1.13.11.79). Catalysed by 5,6-dimethylbenzimidazole synthase: bluB (SJA_C2-03090).
* 7,8-Dihydrobiopterin => Tetrahydrobiopterin. Tetrahydrobiopterin + NADP+ <=> 7,8-Dihydrobiopterin + NADPH + H+ (R11765, EC 1.5.1.3). Catalysed by dihydrofolate reductase: folA.
* THF-polyglutamate <=> THF-polyglutamate. ATP + THF-polyglutamate(n) + L-Glutamate <=> ADP + Orthophosphate + THF-polyglutamate(n+1) (R04241, EC 6.3.2.17). Catalysed by dihydrofolate synthase / folylpolyglutamate synthase: folC.

[Modules complete in this genome]
* Adenine ribonucleotide biosynthesis, IMP => ADP,ATP (M00049)
* Pyrimidine ribonucleotide biosynthesis, UMP => UDP/UTP,CDP/CTP (M00052)
* NAD biosynthesis, aspartate => quinolinate => NAD (M00115)
* Glutathione biosynthesis, glutamate => glutathione (M00118)
* Coenzyme A biosynthesis, pantothenate => CoA (M00120)
* Cobalamin biosynthesis, cobyrinate a,c-diamide => cobalamin (M00122)
* Biotin biosynthesis, pimeloyl-ACP/CoA => biotin (M00123)
* Lipoic acid biosynthesis, plants and bacteria, octanoyl-ACP => dihydrolipoyl-E2/H (M00881)
* Molybdenum cofactor biosynthesis, GTP => molybdenum cofactor (M00880)
* Cobalamin biosynthesis, aerobic, uroporphyrinogen III => precorrin 2 => cobyrinate a,c-diamide (M00925)
